Chloroalkane and chloroalkene degradation in Enterobacter aerogenes (strain ATCC 13048 / DSM 30053 / JCM 1235 / KCTC 2190 / NBRC 13534 / NCIMB 10102 / NCTC 10006)
Subsystem of Path2Models BMID000000141327, a genome-scale metabolic model of Enterobacter aerogenes (strain ATCC 13048 / DSM 30053 / JCM 1235 / KCTC 2190 / NBRC 13534 / NCIMB 10102 / NCTC 10006). It holds 7 reactions and 8 genes.
The model assigns no subsystems; reactions are grouped by the KEGG pathway of their KEGG reaction, so a group may be only a fragment of its pathway. Arrows are two-way because the pipeline did not curate directions.

reaction | equation | compartment | EC | gene rule | PMID
R05237 | H2O + trans-3-Chloroallyl aldehyde ⇌ 2 H(+) + 3-chloroacrylate | intracellular | 1.2.1.3 | EAE_01340 | -
R05238 | H2O + cis-3-Chloroallyl aldehyde ⇌ 2 H(+) + cis-3-Chloroacrylic acid | intracellular | 1.2.1.3 | EAE_01340 | -
trans-3-Chloro-2-propene-1-ol:NAD+ oxidoreductase | H(+) + NADH(2-) + trans-3-Chloroallyl aldehyde ⇌ 3-chloroprop-2-en-1-ol + NAD(+) | intracellular | 1.1.1.1 | EAE_06170 or EAE_16895 or EAE_19760 or EAE_20315 | -
cis-3-chloro-2-propene-1-ol:NAD+ oxidoreductase | H(+) + NADH(2-) + cis-3-Chloroallyl aldehyde ⇌ cis-3-chloroprop-2-en-1-ol + NAD(+) | intracellular | 1.1.1.1 | EAE_06170 or EAE_16895 or EAE_19760 or EAE_20315 | -
Chloroacetaldehyde:NAD+ oxidoreductase | 2 H(+) + NADH(2-) + chloroacetate ⇌ chloroacetaldehyde + H2O + NAD(+) | intracellular | 1.2.1.-, 1.2.1.3 | EAE_01340 or MetaCyc_GHNA_2060_MONOMER | -
toluene dioxygenase | 4 H(+) + 3 Cl(-) + glyoxylate + NAD(+) ⇌ H(+) + NADH(2-) + trichloroethene + H2O + dioxygen | intracellular | 1.14.12.11 | EAE_03025 or EAE_03055 | -
toluene dioxygenase | 5 H(+) + 2 formate + 3 Cl(-) + NAD(+) ⇌ H(+) + NADH(2-) + trichloroethene + 2 H2O + dioxygen | intracellular | 1.14.12.11 | EAE_03025 or EAE_03055 | -